Metabolic pathways - Gambusia affinis (western mosquitofish) (part 2 of 14)
KEGG pathway gaf01100
Organism: Gambusia affinis (western mosquitofish) (Eukaryotes > Animals > Fishes > other Teleostei)
Derived from the reference map by orthology, which does not show that the pathway is active here.

N-glycan precursor biosynthesis (module M00055, complete in this genome):
5) (GlcNAc)2 (Man)2 (PP-Dol)1 <=> (GlcNAc)2 (Man)3 (PP-Dol)1. GDP-D-mannose + G00004 <=> GDP + G00005 (R06238, EC 2.4.1.257). Catalysed by alpha-1,3/alpha-1,6-mannosyltransferase: alg2.
6) (GlcNAc)2 (Man)3 (PP-Dol)1 <=> (GlcNAc)2 (Man)4 (PP-Dol)1. G00005 + GDP-D-mannose <=> G10526 + GDP (R06127, EC 2.4.1.131). Catalysed by alpha-1,2-mannosyltransferase: alg11 (122827451), 122840391.
7) (GlcNAc)2 (Man)4 (PP-Dol)1 <=> (GlcNAc)2 (Man)5 (PP-Dol)1. G10526 + GDP-D-mannose <=> G00006 + GDP (R06128, EC 2.4.1.131). Catalysed by alpha-1,2-mannosyltransferase: alg11, 122840391.
8) (GlcNAc)2 (Man)5 (PP-Dol)1 <=> (GlcNAc)2 (Man)6 (PP-Dol)1. Dolichyl phosphate D-mannose + G00006 <=> Dolichyl phosphate + G10595 (R06258, EC 2.4.1.258). Catalysed by alpha-1,3-mannosyltransferase: alg3 (122841583).
9) (GlcNAc)2 (Man)6 (PP-Dol)1 <=> (GlcNAc)2 (Man)7 (PP-Dol)1. Dolichyl phosphate D-mannose + G10595 <=> Dolichyl phosphate + G10596 (R06259, EC 2.4.1.259). Catalysed by alpha-1,2-mannosyltransferase: 122844422.
10) (GlcNAc)2 (Man)7 (PP-Dol)1 <=> (GlcNAc)2 (Man)8 (PP-Dol)1. Dolichyl phosphate D-mannose + G10596 <=> Dolichyl phosphate + G10597 (R06260, EC 2.4.1.260). Catalysed by alpha-1,6-mannosyltransferase: alg12 (122826702).
11) (GlcNAc)2 (Man)8 (PP-Dol)1 <=> (GlcNAc)2 (Man)9 (PP-Dol)1. Dolichyl phosphate D-mannose + G10597 <=> Dolichyl phosphate + G00007 (R06261, EC 2.4.1.261). Catalysed by alpha-1,2-mannosyltransferase: 122844422.
12) From the substrate of step 1: Dolichyl phosphate <=> Dolichyl beta-D-glucosyl phosphate. UDP-glucose + Dolichyl phosphate <=> UDP + Dolichyl beta-D-glucosyl phosphate (R01005, EC 2.4.1.117). Catalysed by dolichyl-phosphate beta-glucosyltransferase: alg5 (122844503).
13) Dolichyl beta-D-glucosyl phosphate + (GlcNAc)2 (Man)9 (PP-Dol)1 <=> (Glc)1 (GlcNAc)2 (Man)9 (PP-Dol)1. Dolichyl D-glucosyl phosphate + G00007 <=> Dolichyl phosphate + G10598 (R06262, EC 2.4.1.267). Catalysed by alpha-1,3-glucosyltransferase: alg6 (122838879).
14) (Glc)1 (GlcNAc)2 (Man)9 (PP-Dol)1 <=> (Glc)2 (GlcNAc)2 (Man)9 (PP-Dol)1. Dolichyl D-glucosyl phosphate + G10598 <=> Dolichyl phosphate + G10599 (R06263, EC 2.4.1.265). Catalysed by alpha-1,3-glucosyltransferase: alg8 (122845449).
15) (Glc)2 (GlcNAc)2 (Man)9 (PP-Dol)1 <=> (Glc)3 (GlcNAc)2 (Man)9 (PP-Dol)1. Dolichyl D-glucosyl phosphate + G10599 <=> Dolichyl phosphate + G00008 (R06264, EC 2.4.1.256). Catalysed by alpha-1,2-glucosyltransferase: alg10 (122826449).

Citrate cycle (TCA cycle, Krebs cycle) (module M00009, complete in this genome):
1) Acetyl-CoA + Oxaloacetate <=> Citrate. Citrate + CoA <=> Acetyl-CoA + H2O + Oxaloacetate (R00351, EC 2.3.3.1). Catalysed by citrate synthase: cs (122838244).
2) Citrate <=> Isocitrate. Citrate <=> cis-Aconitate + H2O (R01325, EC 4.2.1.3). Catalysed by aconitate hydratase: aco1 (122820024), 122822184, aco2 (122823179). Then: Isocitrate <=> cis-Aconitate + H2O (R01900, EC 4.2.1.3). Catalysed by aconitate hydratase: aco1, 122822184, aco2. Alternatively: Citrate <=> Isocitrate (R01324, EC 4.2.1.3). Catalysed by aconitate hydratase: aco1, 122822184, aco2.
3) Isocitrate <=> 2-Oxoglutarate. Isocitrate + NADP+ <=> Oxalosuccinate + NADPH + H+ (R01899, EC 1.1.1.42). Catalysed by isocitrate dehydrogenase: idh2 (122835749), idh1 (122839521), 122842254. Then: Oxalosuccinate <=> 2-Oxoglutarate + CO2 (R00268, EC 1.1.1.42). Catalysed by isocitrate dehydrogenase: idh2, idh1, 122842254. Alternatively: Isocitrate + NADP+ <=> 2-Oxoglutarate + CO2 + NADPH + H+ (R00267, EC 1.1.1.42). Catalysed by isocitrate dehydrogenase: idh2, idh1, 122842254. Alternatively: Isocitrate + NAD+ <=> 2-Oxoglutarate + CO2 + NADH + H+ (R00709, EC 1.1.1.41). Catalysed by isocitrate dehydrogenase (NAD+): 122823487, idh3b (122834407), idh3a (122835057), idh3g (122838739).
4) 2-Oxoglutarate + Enzyme N6-(lipoyl)lysine => [Dihydrolipoyllysine-residue succinyltransferase] S-succinyldihydrolipoyllysine. 2-Oxoglutarate + Thiamin diphosphate <=> 3-Carboxy-1-hydroxypropyl-ThPP + CO2 (R00621, EC 1.2.4.2). Catalysed by 2-oxoglutarate dehydrogenase E1 component: ogdha (122828584), ogdhb (122847285). Then: 3-Carboxy-1-hydroxypropyl-ThPP + Enzyme N6-(lipoyl)lysine <=> [Dihydrolipoyllysine-residue succinyltransferase] S-succinyldihydrolipoyllysine + Thiamin diphosphate (R03316, EC 1.2.4.2). Catalysed by 2-oxoglutarate dehydrogenase E1 component: ogdha, ogdhb. Alternatively: 2-Oxoglutarate + Enzyme N6-(lipoyl)lysine <=> [Dihydrolipoyllysine-residue succinyltransferase] S-succinyldihydrolipoyllysine + CO2 (R01700, EC 1.2.4.2). Catalysed by 2-oxoglutarate dehydrogenase E1 component: ogdha, ogdhb.
5) [Dihydrolipoyllysine-residue succinyltransferase] S-succinyldihydrolipoyllysine => Succinyl-CoA + Enzyme N6-(dihydrolipoyl)lysine. Succinyl-CoA + Enzyme N6-(dihydrolipoyl)lysine <=> CoA + [Dihydrolipoyllysine-residue succinyltransferase] S-succinyldihydrolipoyllysine (R02570, EC 2.3.1.61). Catalysed by 2-oxoglutarate dehydrogenase E2 component (dihydrolipoamide succinyltransferase): dlst (122846715).
6) Enzyme N6-(dihydrolipoyl)lysine <=> Enzyme N6-(lipoyl)lysine. Enzyme N6-(dihydrolipoyl)lysine + NAD+ <=> Enzyme N6-(lipoyl)lysine + NADH + H+ (R07618, EC 1.8.1.4). Catalysed by dihydrolipoyl dehydrogenase: dldh (122836063).
7) Succinyl-CoA <=> Succinate. GTP + Succinate + CoA <=> GDP + Orthophosphate + Succinyl-CoA (R00432, EC 6.2.1.4). Catalysed by succinyl-CoA synthetase alpha subunit: suclg1 (122829487); succinyl-CoA synthetase beta subunit: suclg2 (122834359), sucla2 (122839823). Alternatively: ITP + Succinate + CoA <=> IDP + Orthophosphate + Succinyl-CoA (R00727, EC 6.2.1.4). Catalysed by succinyl-CoA synthetase alpha subunit: suclg1; succinyl-CoA synthetase beta subunit: suclg2, sucla2.
8) Succinate <=> Fumarate. Quinone + Succinate <=> Hydroquinone + Fumarate (R02164, EC 1.3.5.1). Catalysed by succinate dehydrogenase (ubiquinone) flavoprotein subunit: sdha (122831522); succinate dehydrogenase (ubiquinone) iron-sulfur subunit: sdhb (122834598), 122835847; succinate dehydrogenase (ubiquinone) cytochrome b560 subunit: sdhc (122841487); succinate dehydrogenase (ubiquinone) membrane anchor subunit: sdhdb (122833312).
9) Fumarate <=> (S)-Malate. (S)-Malate <=> Fumarate + H2O (R01082, EC 4.2.1.2). Catalysed by fumarate hydratase, class II: fh (122838953).
10) (S)-Malate <=> Oxaloacetate. (S)-Malate + NAD+ <=> Oxaloacetate + NADH + H+ (R00342, EC 1.1.1.37). Catalysed by malate dehydrogenase: 122830265, mdh1ab (122842501); malate dehydrogenase: mdh2 (122831584).

Pentose phosphate pathway (Pentose phosphate cycle) (module M00004, complete in this genome):
1) beta-D-Glucose 6-phosphate <=> D-Glucono-1,5-lactone 6-phosphate. beta-D-Glucose 6-phosphate + NADP+ <=> D-Glucono-1,5-lactone 6-phosphate + NADPH + H+ (R02736, EC 1.1.1.363, 1.1.1.49). Catalysed by glucose-6-phosphate 1-dehydrogenase: 122837620, 122839144; hexose-6-phosphate dehydrogenase: h6pd (122833590). Alternatively: beta-D-Glucose 6-phosphate + NAD+ <=> D-Glucono-1,5-lactone 6-phosphate + NADH + H+ (R10907, EC 1.1.1.363). Catalysed by glucose-6-phosphate 1-dehydrogenase: 122837620, 122839144.
2) D-Glucono-1,5-lactone 6-phosphate <=> 6-Phospho-D-gluconate. D-Glucono-1,5-lactone 6-phosphate + H2O <=> 6-Phospho-D-gluconate (R02035, EC 3.1.1.31). Catalysed by 6-phosphogluconolactonase: pgls (122821593); hexose-6-phosphate dehydrogenase: h6pd.
3) 6-Phospho-D-gluconate <=> D-Ribulose 5-phosphate. 6-Phospho-D-gluconate + NADP+ <=> D-Ribulose 5-phosphate + CO2 + NADPH + H+ (R01528, EC 1.1.1.44). Catalysed by 6-phosphogluconate dehydrogenase: pgd (122834525). Alternatively: 6-Phospho-D-gluconate + NAD+ <=> D-Ribulose 5-phosphate + CO2 + NADH + H+ (R10221, EC 1.1.1.343). Catalysed by 6-phosphogluconate dehydrogenase: pgd.
4) D-Ribulose 5-phosphate <=> D-Xylulose 5-phosphate (R01529, EC 5.1.3.1). Catalysed by ribulose-phosphate 3-epimerase: rpe (122840071).
5) From the product of step 3: D-Ribulose 5-phosphate <=> D-Ribose 5-phosphate. D-Ribose 5-phosphate <=> D-Ribulose 5-phosphate (R01056, EC 5.3.1.6). Catalysed by ribose 5-phosphate isomerase A: rpia (122846150).
6) D-Ribose 5-phosphate + D-Xylulose 5-phosphate <=> Sedoheptulose 7-phosphate + D-Glyceraldehyde 3-phosphate. Sedoheptulose 7-phosphate + D-Glyceraldehyde 3-phosphate <=> D-Ribose 5-phosphate + D-Xylulose 5-phosphate (R01641, EC 2.2.1.1). Catalysed by transketolase: 122827853, 122833391, 122833832, 122840122.
7) Sedoheptulose 7-phosphate + D-Glyceraldehyde 3-phosphate <=> D-Erythrose 4-phosphate + D-Fructose 6-phosphate (R08575, EC 2.2.1.2). Catalysed by transaldolase: taldo1 (122845980).
8) D-Erythrose 4-phosphate + D-Xylulose 5-phosphate <=> D-Fructose 6-phosphate + D-Glyceraldehyde 3-phosphate. D-Fructose 6-phosphate + D-Glyceraldehyde 3-phosphate <=> D-Erythrose 4-phosphate + D-Xylulose 5-phosphate (R01067, EC 2.2.1.1). Catalysed by transketolase: 122827853, 122833391, 122833832, 122840122.
9) D-Fructose 6-phosphate <=> alpha-D-Glucose 6-phosphate. alpha-D-Glucose 6-phosphate <=> D-Fructose 6-phosphate (R13199, EC 5.3.1.9). Catalysed by glucose-6-phosphate isomerase: gpib (122820146), gpia (122836201).
10) alpha-D-Glucose 6-phosphate <=> beta-D-Glucose 6-phosphate (R02739, EC 5.3.1.9). Catalysed by glucose-6-phosphate isomerase: gpib, gpia.

Glycolysis (Embden-Meyerhof pathway), glucose => pyruvate (module M00001, complete in this genome):
1) alpha-D-Glucose <=> alpha-D-Glucose 6-phosphate. ATP + alpha-D-Glucose <=> ADP + alpha-D-Glucose 6-phosphate (R01786, EC 2.7.1.1, 2.7.1.2). Catalysed by hexokinase: hk2 (122828229), 122829199, 122842551, 122842563, 122845359, 122845360; glucokinase: gck (122828774). Alternatively: alpha-D-Glucose + ADP <=> alpha-D-Glucose 6-phosphate + AMP (R09085, EC 2.7.1.147). Catalysed by ADP-dependent glucokinase: adpgk (122835968), adpgk2 (122844734).
2) alpha-D-Glucose 6-phosphate <=> D-Fructose 6-phosphate. Reaction R13199 (gpib, gpia), as in step 9 of module M00004.
3) D-Fructose 6-phosphate <=> D-Fructose 1,6-bisphosphate. ATP + D-Fructose 6-phosphate <=> ADP + D-Fructose 1,6-bisphosphate (R00756, EC 2.7.1.11). Catalysed by 6-phosphofructokinase 1: pfkpa (122824319), pfkmb (122834266), pfkma (122837412), pfkla (122839302), 122841635.
4) D-Fructose 1,6-bisphosphate <=> Glycerone phosphate + D-Glyceraldehyde 3-phosphate (R01068, EC 4.1.2.13). Catalysed by fructose-bisphosphate aldolase, class I: aldoab (122823574), aldoca (122833110), aldob (122837625), aldocb (122844399).
5) Glycerone phosphate <=> D-Glyceraldehyde 3-phosphate. D-Glyceraldehyde 3-phosphate <=> Glycerone phosphate (R01015, EC 5.3.1.1). Catalysed by triosephosphate isomerase (TIM): tpi1b (122830992), 122843482.
6) D-Glyceraldehyde 3-phosphate <=> 3-Phospho-D-glyceroyl phosphate. D-Glyceraldehyde 3-phosphate + Orthophosphate + NAD+ <=> 3-Phospho-D-glyceroyl phosphate + NADH + H+ (R01061, EC 1.2.1.12). Catalysed by glyceraldehyde 3-phosphate dehydrogenase (phosphorylating): gapdh (122831018), 122843132; glyceraldehyde-3-phosphate dehydrogenase (phosphorylating), spermatogenic: gapdhs (122831530).
7) 3-Phospho-D-glyceroyl phosphate <=> 3-Phospho-D-glycerate. ATP + 3-Phospho-D-glycerate <=> ADP + 3-Phospho-D-glyceroyl phosphate (R01512, EC 2.7.2.3). Catalysed by phosphoglycerate kinase: pgk1 (122844765).
8) 3-Phospho-D-glycerate <=> 2-Phospho-D-glycerate. 2-Phospho-D-glycerate <=> 3-Phospho-D-glycerate (R01518, EC 5.4.2.11). Catalysed by 2,3-bisphosphoglycerate-dependent phosphoglycerate mutase: pgam2 (122819535), pgam1b (122829648), 122842151; bisphosphoglycerate/phosphoglycerate mutase: bpgm (122835778).
9) 2-Phospho-D-glycerate <=> Phosphoenolpyruvate. 2-Phospho-D-glycerate <=> Phosphoenolpyruvate + H2O (R00658, EC 4.2.1.11). Catalysed by enolase 1/2/3: eno3 (122820897), 122830995, eno1b (122833747), eno1a (122834225), 122843910; enolase 4: 122842656, 122842671.
10) Phosphoenolpyruvate <=> Pyruvate. ATP + Pyruvate <=> ADP + Phosphoenolpyruvate (R00200, EC 2.7.1.40). Catalysed by pyruvate kinase: pkma (122819702), pklr (122830568), pkmb (122836015).

O-glycan biosynthesis, mannose type (core M3) (module M00872, complete in this genome):
1) Dolichyl phosphate D-mannose + [Protein]-L-serine <=> (Man)1 (Ser/Thr)1. Dolichyl phosphate D-mannose + [Protein]-L-serine <=> Dolichyl phosphate + G13027 (R07620, EC 2.4.1.109). Catalysed by dolichyl-phosphate-mannose-protein mannosyltransferase: pomt1 (122828603), pomt2 (122846301).
2) (Man)1 (Ser/Thr)1 <=> (GlcNAc)1 (Man)1 (Ser/Thr)1. UDP-N-acetyl-D-glucosamine + G13027 <=> UDP + G13087 (R11407, EC 2.4.1.312). Catalysed by protein O-mannose beta-1,4-N-acetylglucosaminyltransferase: pomgnt2 (122831788).
3) (GlcNAc)1 (Man)1 (Ser/Thr)1 <=> O-mannose core M3. G13087 + UDP-N-acetyl-D-galactosamine <=> O-mannose core M3 + UDP (R12292, EC 2.4.1.313). Catalysed by beta-1,3-N-acetylgalactosaminyltransferase 2: b3galnt2 (122842964).
4) O-mannose core M3 <=> Phospho-core M3. O-mannose core M3 + ATP <=> Phospho-core M3 + ADP (R12293, EC 2.7.1.183). Catalysed by glycoprotein-mannosyl O6-kinase: pomk (122847279).
5) New starting compound: CTP + D-Ribitol 5-phosphate <=> CDP-ribitol. CTP + D-Ribitol 5-phosphate <=> Diphosphate + CDP-ribitol (R02921, EC 2.7.7.40). Catalysed by D-ribitol-5-phosphate cytidylyltransferase: crppa (122830706).
6) CDP-ribitol + Phospho-core M3 <=> (GalNAc)1 (GlcNAc)1 (Man)1 (Rib-ol)1 (P)2 (Ser/Thr)1. Phospho-core M3 + CDP-ribitol <=> G13093 + CMP (R12294, EC 2.7.8.-). Catalysed by fukutin: fktn (122819414).
7) (GalNAc)1 (GlcNAc)1 (Man)1 (Rib-ol)1 (P)2 (Ser/Thr)1 <=> (GalNAc)1 (GlcNAc)1 (Man)1 (Rib-ol)2 (P)3 (Ser/Thr)1. G13093 + CDP-ribitol <=> G13094 + CMP (R12295, EC 2.7.8.-). Catalysed by fukutin-related protein: fkrp (122833235).
8) (GalNAc)1 (GlcNAc)1 (Man)1 (Rib-ol)2 (P)3 (Ser/Thr)1 <=> (GalNAc)1 (GlcNAc)1 (Man)1 (Rib-ol)2 (Xyl)1 (P)3 (Ser/Thr)1. UDP-D-xylose + G13094 <=> UDP + G13095 (R12244, EC 2.4.2.61). Catalysed by alpha-dystroglycan beta1,4-xylosyltransferase: rxylt1 (122836255).
9) (GalNAc)1 (GlcNAc)1 (Man)1 (Rib-ol)2 (Xyl)1 (P)3 (Ser/Thr)1 <=> (GalNAc)1 (GlcA)1 (GlcNAc)1 (Man)1 (Rib-ol)2 (Xyl)1 (P)3 (Ser/Thr)1. G13095 + UDP-D-glucuronate <=> G13096 + UDP (R12296, EC 2.4.1.-). Catalysed by beta-1,4-glucuronyltransferase 1: b4gat1 (122820149).
10) (GalNAc)1 (GlcA)1 (GlcNAc)1 (Man)1 (Rib-ol)2 (Xyl)1 (P)3 (Ser/Thr)1 <=> (GalNAc)1 (GlcA)1 (GlcNAc)1 (Man)1 (Rib-ol)2 (Xyl)2 (P)3 (Ser/Thr)1. G13096 + UDP-D-xylose <=> G13097 + UDP (R12297, EC 2.4.2.-). Catalysed by glycosyltransferase-like protein LARGE: large2 (122824429), large1 (122826069).
11) (GalNAc)1 (GlcA)1 (GlcNAc)1 (Man)1 (Rib-ol)2 (Xyl)2 (P)3 (Ser/Thr)1 <=> (GalNAc)1 (GlcA)2 (GlcNAc)1 (Man)1 (Rib-ol)2 (Xyl)2 (P)3 (Ser/Thr)1. G13097 + UDP-D-glucuronate <=> G13098 + UDP (R12298, EC 2.4.1.-). Catalysed by glycosyltransferase-like protein LARGE: large2, large1.

Lysine degradation, lysine => saccharopine => acetoacetyl-CoA (module M00032, complete in this genome):
1) L-Lysine <=> N6-(L-1,3-Dicarboxypropyl)-L-lysine. N6-(L-1,3-Dicarboxypropyl)-L-lysine + NADP+ + H2O <=> L-Lysine + 2-Oxoglutarate + NADPH + H+ (R00716, EC 1.5.1.8). Catalysed by alpha-aminoadipic semialdehyde synthase: aass (122836023).
2) N6-(L-1,3-Dicarboxypropyl)-L-lysine <=> L-2-Aminoadipate 6-semialdehyde. N6-(L-1,3-Dicarboxypropyl)-L-lysine + NAD+ + H2O <=> L-Glutamate + L-2-Aminoadipate 6-semialdehyde + NADH + H+ (R02313, EC 1.5.1.9). Catalysed by alpha-aminoadipic semialdehyde synthase: aass.
3) L-2-Aminoadipate 6-semialdehyde <=> L-2-Aminoadipate. L-2-Aminoadipate 6-semialdehyde + NAD+ + H2O <=> L-2-Aminoadipate + NADH + H+ (R03102, EC 1.2.1.31). Catalysed by aldehyde dehydrogenase family 7 member A1: aldh7a1 (122838667). Alternatively: L-2-Aminoadipate 6-semialdehyde + NADP+ + H2O <=> L-2-Aminoadipate + NADPH + H+ (R03103, EC 1.2.1.31). Catalysed by aldehyde dehydrogenase family 7 member A1: aldh7a1.
4) L-2-Aminoadipate <=> 2-Oxoadipate. L-2-Aminoadipate + 2-Oxoglutarate <=> 2-Oxoadipate + L-Glutamate (R01939, EC 2.6.1.39). Catalysed by kynurenine/2-aminoadipate aminotransferase: aadat (122820150).
5) 2-Oxoadipate + Enzyme N6-(lipoyl)lysine => [Dihydrolipoyllysine-residue succinyltransferase] S-glutaryldihydrolipoyllysine. 2-Oxoadipate + Enzyme N6-(lipoyl)lysine <=> [Dihydrolipoyllysine-residue succinyltransferase] S-glutaryldihydrolipoyllysine + CO2 (R01940, EC 1.2.4.-). Catalysed by 2-oxoadipate dehydrogenase E1 component: dhtkd1 (122835739). Alternatively: 2-Oxoadipate + Thiamin diphosphate <=> 4-Carboxy-1-hydroxybutyryl-ThPP + CO2 (R13166, EC 1.2.4.-). Catalysed by 2-oxoadipate dehydrogenase E1 component: dhtkd1. Then: 4-Carboxy-1-hydroxybutyryl-ThPP + Enzyme N6-(lipoyl)lysine <=> [Dihydrolipoyllysine-residue succinyltransferase] S-glutaryldihydrolipoyllysine + Thiamin diphosphate (R13167, EC 1.2.4.-). Catalysed by 2-oxoadipate dehydrogenase E1 component: dhtkd1.
6) [Dihydrolipoyllysine-residue succinyltransferase] S-glutaryldihydrolipoyllysine => Glutaryl-CoA. Glutaryl-CoA + Enzyme N6-(dihydrolipoyl)lysine <=> CoA + [Dihydrolipoyllysine-residue succinyltransferase] S-glutaryldihydrolipoyllysine (R02571, EC 2.3.1.61). Catalysed by 2-oxoglutarate dehydrogenase E2 component (dihydrolipoamide succinyltransferase): dlst.
  Alternative to steps 5-6: 2-Oxoadipate <=> Glutaryl-CoA. 2-Oxoadipate + CoA + NAD+ <=> Glutaryl-CoA + CO2 + NADH + H+ (R01933, EC 1.2.1.-). Catalysed by dihydrolipoyl dehydrogenase: dldh; 2-oxoglutarate dehydrogenase E2 component (dihydrolipoamide succinyltransferase): dlst; 2-oxoadipate dehydrogenase E1 component: dhtkd1.
7) New starting compound: Enzyme N6-(dihydrolipoyl)lysine <=> Enzyme N6-(lipoyl)lysine. Reaction R07618 (dldh), as in step 6 of module M00009.
8) From the product of step 6: Glutaryl-CoA <=> Crotonoyl-CoA. Glutaryl-CoA + Electron-transferring flavoprotein <=> Crotonoyl-CoA + Reduced electron-transferring flavoprotein + CO2 (R02488, EC 1.3.8.6). Catalysed by glutaryl-CoA dehydrogenase: 122822059, 122829232.
9) Crotonoyl-CoA <=> (S)-3-Hydroxybutanoyl-CoA. Reaction R03026 (echs1, ehhadh, hadhab), as in step 26 of module M00087.
10) (S)-3-Hydroxybutanoyl-CoA <=> Acetoacetyl-CoA. Reaction R01975 (hadh, ehhadh), as in step 27 of module M00087.

Leucine degradation, leucine => acetoacetate + acetyl-CoA (module M00036, complete in this genome):
1) L-Leucine <=> 4-Methyl-2-oxopentanoate. L-Leucine + 2-Oxoglutarate <=> 4-Methyl-2-oxopentanoate + L-Glutamate (R01090, EC 2.6.1.42). Catalysed by branched-chain amino acid aminotransferase: 122822617, 122826806.
2) 4-Methyl-2-oxopentanoate + Enzyme N6-(lipoyl)lysine => [Dihydrolipoyllysine-residue (2-methylpropanoyl)transferase] S-(3-methylbutanoyl)dihydrolipoyllysine. 4-Methyl-2-oxopentanoate + Thiamin diphosphate <=> 3-Methyl-1-hydroxybutyl-ThPP + CO2 (R07601, EC 1.2.4.4). Catalysed by 2-oxoisovalerate dehydrogenase E1 component subunit alpha: bckdha (122832584); 2-oxoisovalerate dehydrogenase E1 component subunit beta: bckdhb (122831756). Then: 3-Methyl-1-hydroxybutyl-ThPP + Enzyme N6-(lipoyl)lysine <=> [Dihydrolipoyllysine-residue (2-methylpropanoyl)transferase] S-(3-methylbutanoyl)dihydrolipoyllysine + Thiamin diphosphate (R07602, EC 1.2.4.4). Catalysed by 2-oxoisovalerate dehydrogenase E1 component subunit alpha: bckdha; 2-oxoisovalerate dehydrogenase E1 component subunit beta: bckdhb.
3) [Dihydrolipoyllysine-residue (2-methylpropanoyl)transferase] S-(3-methylbutanoyl)dihydrolipoyllysine <=> 3-Methylbutanoyl-CoA + Enzyme N6-(dihydrolipoyl)lysine. 3-Methylbutanoyl-CoA + Enzyme N6-(dihydrolipoyl)lysine <=> CoA + [Dihydrolipoyllysine-residue (2-methylpropanoyl)transferase] S-(3-methylbutanoyl)dihydrolipoyllysine (R04097, EC 2.3.1.168). Catalysed by 2-oxoisovalerate dehydrogenase E2 component (dihydrolipoyl transacylase): dbt (122836039).
4) Enzyme N6-(dihydrolipoyl)lysine <=> Enzyme N6-(lipoyl)lysine. Reaction R07618 (dldh), as in step 6 of module M00009.
5) From the product of step 3: 3-Methylbutanoyl-CoA <=> 3-Methylcrotonyl-CoA. 3-Methylbutanoyl-CoA + FAD <=> 3-Methylcrotonyl-CoA + FADH2 (R04095, EC 1.3.8.4, 1.3.8.7). Catalysed by acyl-CoA dehydrogenase: acadm; isovaleryl-CoA dehydrogenase: ivd (122846720).
6) 3-Methylcrotonyl-CoA <=> 3-Methylglutaconyl-CoA. ATP + 3-Methylcrotonyl-CoA + HCO3- <=> ADP + Orthophosphate + 3-Methylglutaconyl-CoA (R04138, EC 6.4.1.4). Catalysed by 3-methylcrotonyl-CoA carboxylase alpha subunit: mccc1 (122838979); 3-methylcrotonyl-CoA carboxylase beta subunit: mccc2 (122827907).
7) 3-Methylglutaconyl-CoA <=> (S)-3-Hydroxy-3-methylglutaryl-CoA. (S)-3-Hydroxy-3-methylglutaryl-CoA <=> 3-Methylglutaconyl-CoA + H2O (R02085, EC 4.2.1.18). Catalysed by methylglutaconyl-CoA hydratase: auh (122847223).
8) (S)-3-Hydroxy-3-methylglutaryl-CoA <=> Acetoacetate. (S)-3-Hydroxy-3-methylglutaryl-CoA <=> Acetyl-CoA + Acetoacetate (R01360, EC 4.1.3.4). Catalysed by hydroxymethylglutaryl-CoA lyase: hmgcll1 (122842344), hmgcl (122846397).

GPI-anchor biosynthesis, core oligosaccharide (module M00065, complete in this genome):
1) 1-Phosphatidyl-D-myo-inositol <=> (GlcNAc)1 (Ino-P)1. UDP-N-acetyl-D-glucosamine + 1-Phosphatidyl-D-myo-inositol <=> UDP + G00143 (R05916, EC 2.4.1.198). Catalysed by phosphatidylinositol N-acetylglucosaminyltransferase subunit A: piga (122839398); phosphatidylinositol N-acetylglucosaminyltransferase subunit H: pigh (122824937); phosphatidylinositol N-acetylglucosaminyltransferase subunit C: pigc (122839198); phosphatidylinositol N-acetylglucosaminyltransferase subunit Q: pigq (122821652); phosphatidylinositol N-acetylglucosaminyltransferase subunit P: pigp (122823608); dolichol phosphate-mannose biosynthesis regulatory protein: dpm2 (122847237); phosphatidylinositol N-acetylglucosaminyltransferase subunit Y: 122835423.
2) (GlcNAc)1 (Ino-P)1 <=> (GlcN)1 (Ino-P)1. G00143 + H2O <=> G00144 + Acetate (R05917, EC 3.5.1.89). Catalysed by N-acetylglucosaminylphosphatidylinositol deacetylase: pigl (122845201).
3) (GlcN)1 (Ino-P)1 <=> (GlcN)1 (Ino(acyl)-P)1. G00144 + Palmitoyl-CoA <=> G00145 + CoA (R05918, EC 2.3.-.-). Catalysed by glucosaminylphosphatidylinositol acyltransferase: pigw (122845221).
4) (GlcN)1 (Ino(acyl)-P)1 <=> (GlcN)1 (Ino(acyl)-P)1 (Man)1. Dolichyl phosphate D-mannose + G00145 <=> Dolichyl phosphate + G00146 (R05919, EC 2.4.1.-). Catalysed by GPI mannosyltransferase 1 subunit M: pigm (122824261); GPI mannosyltransferase 1 subunit X: pigx (122838970).
5) (GlcN)1 (Ino(acyl)-P)1 (Man)1 <=> (GlcN)1 (Ino(acyl)-P)1 (Man)2. G00146 + Dolichyl phosphate D-mannose <=> G13128 + Dolichyl phosphate (R12350, EC 2.4.1.-). Catalysed by GPI mannosyltransferase 2: pigv (122830801).
6) (GlcN)1 (Ino(acyl)-P)1 (Man)2 <=> (GlcN)1 (Ino(acyl)-P)1 (Man)2 (EtN)1 (P)1. G13128 + Phosphatidylethanolamine <=> G00148 + 1,2-Diacyl-sn-glycerol (R12351, EC 2.7.-.-). Catalysed by GPI ethanolamine phosphate transferase 1: pign (122824542).
7) (GlcN)1 (Ino(acyl)-P)1 (Man)2 (EtN)1 (P)1 <=> (GlcN)1 (Ino(acyl)-P)1 (Man)3 (EtN)1 (P)1. Dolichyl phosphate D-mannose + G00148 <=> Dolichyl phosphate + G00149 (R05922, EC 2.4.1.-). Catalysed by GPI mannosyltransferase 3: pigb (122843495).
8) (GlcN)1 (Ino(acyl)-P)1 (Man)3 (EtN)1 (P)1 <=> (GlcN)1 (Ino(acyl)-P)1 (Man)3 (EtN)2 (P)2. Phosphatidylethanolamine + G00149 <=> 1,2-Diacyl-sn-glycerol + G13044 (R08107, EC 2.7.-.-). Catalysed by GPI ethanolamine phosphate transferase 2/3 subunit F: pigf (122823812); GPI ethanolamine phosphate transferase 3 subunit O: pigo (122846982).
9) (GlcN)1 (Ino(acyl)-P)1 (Man)3 (EtN)2 (P)2 <=> (GlcN)1 (Ino(acyl)-P)1 (Man)3 (EtN)3 (P)3. Phosphatidylethanolamine + G13044 <=> 1,2-Diacyl-sn-glycerol + G13152 (R12702, EC 2.7.-.-). Catalysed by GPI ethanolamine phosphate transferase 2/3 subunit F: pigf; ethanolamine phosphate transferase 2 subunit G: pigg (122837221).

Gluconeogenesis, oxaloacetate => fructose-6P (module M00003, complete in this genome):
1) Oxaloacetate <=> Phosphoenolpyruvate. GTP + Oxaloacetate <=> GDP + Phosphoenolpyruvate + CO2 (R00431, EC 4.1.1.32). Catalysed by phosphoenolpyruvate carboxykinase (GTP): pck2 (122824034), pck1 (122833387). Alternatively: ITP + Oxaloacetate <=> IDP + Phosphoenolpyruvate + CO2 (R00726, EC 4.1.1.32). Catalysed by phosphoenolpyruvate carboxykinase (GTP): pck2, pck1.
2) Phosphoenolpyruvate <=> 2-Phospho-D-glycerate. Reaction R00658 (eno3, 122830995, eno1b, eno1a, 122843910, 122842656, 122842671), as in step 9 of module M00001.
3) 2-Phospho-D-glycerate <=> 3-Phospho-D-glycerate. Reaction R01518 (pgam2, pgam1b, 122842151, bpgm), as in step 8 of module M00001.
4) 3-Phospho-D-glycerate <=> 3-Phospho-D-glyceroyl phosphate. Reaction R01512 (pgk1), as in step 7 of module M00001.
5) 3-Phospho-D-glyceroyl phosphate <=> D-Glyceraldehyde 3-phosphate. Reaction R01061 (gapdh, 122843132, gapdhs), as in step 6 of module M00001.
6) D-Glyceraldehyde 3-phosphate <=> Glycerone phosphate. Reaction R01015 (tpi1b, 122843482), as in step 5 of module M00001.
7) Glycerone phosphate + D-Glyceraldehyde 3-phosphate <=> D-Fructose 1,6-bisphosphate. Reaction R01068 (aldoab, aldoca, aldob, aldocb), as in step 4 of module M00001.
8) D-Fructose 1,6-bisphosphate <=> D-Fructose 6-phosphate. D-Fructose 1,6-bisphosphate + H2O <=> D-Fructose 6-phosphate + Orthophosphate (R00762, EC 3.1.3.11). Catalysed by fructose-1,6-bisphosphatase I: 122828483, fbp2 (122828491), fbp1b (122847251).

N-glycan biosynthesis, complex type (module M00075, complete in this genome):
1) (GlcNAc)3 (Man)5 (Asn)1 <=> (GlcNAc)3 (Man)3 (Asn)1. G00013 + 2 H2O <=> G00014 + 2 alpha-D-Mannose (R05984, EC 3.2.1.114). Catalysed by alpha-mannosidase II: man2a1 (122819277), man2a2 (122835727).
2) (GlcNAc)3 (Man)3 (Asn)1 <=> (GlcNAc)4 (Man)3 (Asn)1. UDP-N-acetyl-D-glucosamine + G00014 <=> UDP + G00015 (R05985, EC 2.4.1.143). Catalysed by alpha-1,6-mannosyl-glycoprotein beta-1,2-N-acetylglucosaminyltransferase: si:ch73-91k6.2 (122825395), mgat2 (122825486).
3) (GlcNAc)4 (Man)3 (Asn)1 <=> (GlcNAc)5 (Man)3 (Asn)1. UDP-N-acetyl-D-glucosamine + G00015 <=> UDP + G00019 (R05986, EC 2.4.1.144). Catalysed by beta-1,4-mannosyl-glycoprotein beta-1,4-N-acetylglucosaminyltransferase: mgat3b (122830326).
4) From the product of step 2: (GlcNAc)4 (Man)3 (Asn)1 <=> (GlcNAc)5 (Man)3 (Asn)1. UDP-N-acetyl-D-glucosamine + G00015 <=> UDP + G00020 (R05987, EC 2.4.1.145). Catalysed by alpha-1,3-mannosylglycoprotein beta-1,4-N-acetylglucosaminyltransferase A/B: mgat4b (122836800), 122837007, mgat4a (122839554).
5) (GlcNAc)5 (Man)3 (Asn)1 <=> (GlcNAc)6 (Man)3 (Asn)1. UDP-N-acetyl-D-glucosamine + G00020 <=> UDP + G00021 (R05991, EC 2.4.1.155). Catalysed by alpha-1,3(6)-mannosylglycoprotein beta-1,6-N-acetyl-glucosaminyltransferase: mgat5 (122827248), 122839913; mannosyl alpha-1,6-glycoprotein beta-1,6-N-acetyl-glucosaminyltransferase, isozyme B: 122822311, 122830212.
6) (GlcNAc)6 (Man)3 (Asn)1 <=> (GlcNAc)7 (Man)3 (Asn)1. UDP-N-acetyl-D-glucosamine + G00021 <=> UDP + G00022 (R05992, EC 2.4.1.201). Catalysed by alpha-1,3-mannosylglycoprotein beta-1,4-N-acetylglucosaminyltransferase C: 122831579, mgat4c (122835165), 122835691.
7) From the product of step 2: (GlcNAc)4 (Man)3 (Asn)1 <=> Core fucose. GDP-L-fucose + G00015 <=> GDP + Core fucose (R05988, EC 2.4.1.68). Catalysed by glycoprotein 6-alpha-L-fucosyltransferase: fut8b (122825712).
8) Core fucose <=> (Gal)2 (GlcNAc)4 (LFuc)1 (Man)3 (Asn)1. 2 UDP-D-galactose + Core fucose <=> 2 UDP + G00017 (R05989, EC 2.4.1.38). Catalysed by beta-1,4-galactosyltransferase 1: 122824275, 122824447, b4galt1l (122836758); beta-1,4-galactosyltransferase 2: b4galt2 (122841067); beta-1,4-galactosyltransferase 3: si:dkey-199f5.8 (122830482), b4galt3 (122833863).
9) (Gal)2 (GlcNAc)4 (LFuc)1 (Man)3 (Asn)1 <=> DS 3. 2 CMP-N-acetylneuraminate + G00017 <=> 2 CMP + DS 3 (R05990, EC 2.4.3.1). Catalysed by beta-galactoside alpha-2,6-sialyltransferase (sialyltransferase 1): st6gal1 (122845362).

Adenine ribonucleotide degradation, AMP => Urate (module M00958, complete in this genome):
1) AMP <=> IMP. AMP + H2O <=> IMP + Ammonia (R00181, EC 3.5.4.6). Catalysed by AMP deaminase: ampd1 (122831444), 122834629, ampd3b (122835690), ampd2b (122838364), ampd3a (122841854).
2) IMP <=> Inosine. IMP + H2O <=> Inosine + Orthophosphate (R01126, EC 3.1.3.5). Catalysed by 5'-nucleotidase: 122823749, 122825441, nt5c2b (122829550), 122835190, nt5c2a (122842870), nt5c1aa (122843334), 122846552, nt5c2l1 (122846903); 5'-nucleotidase: nt5e (122825304).
3) From the substrate of step 1: AMP <=> Adenosine. AMP + H2O <=> Adenosine + Orthophosphate (R00183, EC 3.1.3.5). Catalysed by 5'-nucleotidase: 122823749, 122825441, nt5c2b, 122835190, nt5c2a, nt5c1aa, 122846552, nt5c2l1; 5'-nucleotidase: nt5e.
4) Adenosine <=> Inosine. Adenosine + H2O <=> Inosine + Ammonia (R01560, EC 3.5.4.4). Catalysed by adenosine deaminase: ada (122835144); purine-nucleoside/S-methyl-5'-thioadenosine phosphorylase / adenosine deaminase: lacc1 (122839804); adenosine deaminase CECR1: ada2b (122826205), ada2a (122835130).
